blankName (saracardoso/Metabolic_Models): Vitamin D metabolism
Organism: Homo sapiens
34 reactions and 10 genes.

1. MAR02117, EC 1.14.13.-
   H+ + NADPH + O2 + vitamin D3 => calcidiol + H2O + NADP+  (mitochondria)
   Genes: CYP2E1 or CYP27A1
   Evidence: PMID 7937829

2. MAR02130, EC 1.14.13.-
   23s,25-dihydroxyvitamin D3 + H2O + NADP+ <=> calcidiol + H+ + NADPH + O2  (mitochondria)
   Genes: COQ6 or CYP2E1 or CYP4V2
   Evidence: PMID 11012668

3. MAR02138, EC 1.14.13.126
   calcidiol + H+ + NADPH + O2 => (24R)-24,25-dihydroxycalciol + H2O + NADP+  (mitochondria)
   Genes: CYP24A1
   Evidence: PMID 12466393, 12485911

4. MAR02140, EC 1.14.13.126
   (24R)-24,25-dihydroxycalciol + H+ + NADH + O2 => calcitetrol + H2O + NAD+  (mitochondria)
   Genes: CYP24A1

5. MAR02143, EC 1.14.13.-
   calcitetrol + H+ + NADPH + O2 => 24-oxo-1alpha,25-dihydroxyvitamin D3 + 2 H2O + NADP+  (mitochondria)
   Genes: COQ6 or CYP2E1 or CYP4V2

6. MAR02145, EC 1.14.13.-
   24-oxo-1alpha,25-dihydroxyvitamin D3 + H+ + NADPH + O2 => 24-oxo-1alpha,23,25-trihydroxyvitamin D3 + H2O + NADP+  (mitochondria)
   Genes: COQ6 or CYP2E1 or CYP4V2
   Evidence: PMID 11012668

7. MAR08006
   (24R)-24,25-dihydroxycalciol + H+ + NADPH + O2 => calcitetrol + H2O + NADP+  (mitochondria)

8. RE1309M, EC 3.4.24.16
   (24R)-24,25-dihydroxycalciol + H+ + NADH + O2 => 23S,25,26-trihydroxyvitamin D3 + H2O + NAD+  (mitochondria)
   Genes: CYP24A1
   Evidence: PMID 11012668

9. MAR02134, EC 1.14.13.-
   23S,25,26-trihydroxyvitamin D3 + O2 => 25-hydroxyvitamin D3-26,23-lactol + H2O2  (mitochondria)
   Genes: COQ6 or CYP2E1 or CYP4V2
   Evidence: PMID 11012668

10. MAR02136, EC 1.14.13.-
   25-hydroxyvitamin D3-26,23-lactol + O2 => 25-hydroxyvitamin D3-26,23-lactone + H2O2  (mitochondria)
   Genes: COQ6 or CYP2E1 or CYP4V2
   Evidence: PMID 11012668

11. MAR08008
   calcidiol + H+ + NADPH + O2 => calcitriol + H2O + NADP+  (mitochondria)
   Genes: LRP2 and CUBN and CYP27B1 and GC

12. MAR02132, EC 1.14.13.-
   23s,25-dihydroxyvitamin D3 + H+ + NADH + O2 => 23S,25,26-trihydroxyvitamin D3 + H2O + NAD+  (mitochondria)
   Genes: COQ6 or CYP2E1 or CYP4V2
   Evidence: PMID 11012668

13. MAR07996, EC 1.14.13.15
   H+ + NADPH + O2 + vitamin D2 => 25-hydroxyvitamin D2 + H2O + NADP+  (mitochondria)
   Genes: CYP27A1

14. MAR07999, EC 1.14.13.126
   25-hydroxyvitamin D2 + H+ + NADPH + O2 => 24R,25-dihyoxyvitamin D2 + H2O + NADP+  (mitochondria)
   Genes: CYP24A1

15. MAR08003
   24R,25-dihyoxyvitamin D2 + H+ + NADPH + O2 => 1-alpha,24R,25-trihydroxyvitamin D2 + H2O + NADP+  (mitochondria)

16. MAR08004
   25-hydroxyvitamin D2 + H+ + NADPH + O2 => 1-alpha,25-dihydroxyvitamin D2 + H2O + NADP+  (mitochondria)
   Genes: LRP2 and CUBN and CYP27B1 and GC

17. MAR08005
   1-alpha,25-dihydroxyvitamin D2 + H+ + NADPH + O2 => 1-alpha,24R,25-trihydroxyvitamin D2 + H2O + NADP+  (mitochondria)

18. MAR08012
   lumisterol 3 <=> previtamin D3  (cytosol)

19. MAR08011
   previtamin D3 <=> provitamin D3  (cytosol)

20. MAR02114
   provitamin D3 => vitamin D3  (cytosol)

21. MAR02115, EC 1.14.13.159
   H+ + NADPH + O2 + vitamin D3 => calcidiol + H2O + NADP+  (cytosol)
   Genes: CYP2R1
   Evidence: PMID 15465040, 7937829

22. MAR02118, EC 1.14.13.13
   calcidiol + H+ + NADPH + O2 => calcitriol + H2O + NADP+  (cytosol)
   Genes: LRP2 and CUBN and CYP27B1 and GC
   Evidence: PMID 11856765, 12855575

23. MAR02129, EC 1.14.13.-
   calcidiol + H+ + NADPH + O2 => 23s,25-dihydroxyvitamin D3 + H2O + NADP+  (cytosol)
   Genes: COQ6 or CYP2E1 or CYP4V2
   Evidence: PMID 11012668

24. MAR02131, EC 1.14.13.-
   23s,25-dihydroxyvitamin D3 + H+ + NADH + O2 => 23S,25,26-trihydroxyvitamin D3 + H2O + NAD+  (cytosol)
   Genes: COQ6 or CYP2E1 or CYP4V2
   Evidence: PMID 11012668

25. MAR02133, EC 1.14.13.-
   23S,25,26-trihydroxyvitamin D3 + O2 => 25-hydroxyvitamin D3-26,23-lactol + H2O2  (cytosol)
   Genes: COQ6 or CYP2E1 or CYP4V2
   Evidence: PMID 11012668

26. MAR02135, EC 1.14.13.-
   25-hydroxyvitamin D3-26,23-lactol + O2 => 25-hydroxyvitamin D3-26,23-lactone + H2O2  (cytosol)
   Genes: COQ6 or CYP2E1 or CYP4V2
   Evidence: PMID 11012668

27. MAR02137, EC 1.14.13.126
   calcidiol + H+ + NADPH + O2 => (24R)-24,25-dihydroxycalciol + H2O + NADP+  (cytosol)
   Genes: CYP24A1
   Evidence: PMID 12466393, 12485911

28. MAR02139, EC 1.14.13.126
   (24R)-24,25-dihydroxycalciol + H+ + NADH + O2 => calcitetrol + H2O + NAD+  (cytosol)
   Genes: CYP24A1

29. MAR02142, EC 1.14.13.-
   calcitetrol + H+ + NADPH + O2 => 24-oxo-1alpha,25-dihydroxyvitamin D3 + 2 H2O + NADP+  (cytosol)
   Genes: COQ6 or CYP2E1 or CYP4V2

30. MAR02144, EC 1.14.13.-
   24-oxo-1alpha,25-dihydroxyvitamin D3 + H+ + NADPH + O2 => 24-oxo-1alpha,23,25-trihydroxyvitamin D3 + H2O + NADP+  (cytosol)
   Genes: COQ6 or CYP2E1 or CYP4V2
   Evidence: PMID 11012668

31. MAR08014
   previtamin D3 <=> vitamin D3  (cytosol)

32. MAR08013
   previtamin D3 <=> tachysterol 3  (cytosol)

33. RE3144C, EC 2.3.1.16
   NADPH + O2 + 24,25,26,27-Tetranor-23-Oxo-Hydroxyvitamin D3 => calcitroic acid + H2O + NADP+  (cytosol)
   Evidence: PMID 11012668

34. RE3144M
   NADPH + O2 + 24,25,26,27-Tetranor-23-Oxo-Hydroxyvitamin D3 => calcitroic acid + H2O + NADP+  (mitochondria)
   Genes: CYP24A1
   Evidence: PMID 11012668